Soybean_GSMM (LucianaMartins26/DielModels): formononetin conjugates interconversion
Organism: an organism or community that the file does not name
4 reactions.
The model file names no subsystems; reactions are grouped by the subsystem or pathway that their identifiers have in BiGG, VMH, KEGG or MetaCyc, so a group may be only a fragment of its pathway.

1. UDP-glucose:isoflavone 7-O-beta-D-glucosyltransferase (RXN-4761_c)
   UDP-α-D-glucose + formononetin => ononin + H+ + UDP  (cytosol)

2. RXN-4762 (RXN-4762_c)
   malonyl-CoA + ononin => coenzyme A + formononetin-7-O-glucoside-6''-malonate  (cytosol)

3. RXN-4763 (RXN-4763_c)
   formononetin-7-O-glucoside-6''-malonate + H2O => malonate + ononin + H+  (cytosol)

4. RXN-4764 (RXN-4764_c)
   ononin + H2O => formononetin + β-D-glucose  (cytosol)